One subsystem of Path2Models BMID000000141614, a genome-scale metabolic model of Acetobacter pasteurianus IFO 3283-22: 9 reactions and 7 genes.
The model assigns no subsystems; reactions are grouped by the KEGG pathway of their KEGG reaction, so a group may be only a fragment of its pathway. Arrows are two-way because the pipeline did not curate directions.

1. 5,6-Dihydrouracil amidohydrolase, EC 3.5.2.2
   H2O + 5,6-dihydrouracil <=> H(+) + N-carbamoyl-beta-alaninate  (intracellular)
   Genes: APA22_21680
   KEGG R02269

2. 4-aminobutanal:NAD+ 1-oxidoreductase, EC 1.2.1.-, 1.2.1.19, 1.2.1.3
   H2O + 4-ammoniobutanal + NAD(+) <=> 2 H(+) + NADH(2-) + 4-aminobutanoate  (intracellular)
   Genes: APA22_22210
   KEGG R02549

3. 3-Oxopropanoate:NAD+ oxidoreductase (decarboxylating, CoA-acetylating), EC 1.2.1.-, 1.2.1.18, 1.2.1.27
   CoA + 3-oxopropanoate + NAD(+) <=> NADH(2-) + CO(2) + acetyl-CoA(4-)  (intracellular)
   Genes: APA22_13920
   KEGG R00705

4. 3-Oxopropanoate:NADP+ oxidoreductase (decarboxylating, CoA-acetylating), EC 1.2.1.-, 1.2.1.18
   CO(2) + acetyl-CoA(4-) + NADPH <=> CoA + 3-oxopropanoate + NADP(+)  (intracellular)
   Genes: APA22_13920
   KEGG R00706

5. L-Alanine:3-oxopropanoate aminotransferase, EC 2.6.1.18
   3-oxopropanoate + L-alanine zwitterion <=> beta-alanine zwitterion + pyruvate  (intracellular)
   Genes: APA22_21580
   KEGG R00907

6. (R)-Pantoate:beta-alanine ligase (AMP-forming), EC 6.3.2.1
   H(+) + diphosphate(3-) + AMP + (R)-pantothenate <=> beta-alanine zwitterion + ATP + (R)-pantoate  (intracellular)
   Genes: APA22_19480
   KEGG R02473

7. beta-alanine:2-oxoglutarate aminotransferase, EC 2.6.1.19, 2.6.1.55
   3-oxopropanoate + L-glutamate <=> beta-alanine zwitterion + 2-oxoglutarate  (intracellular)
   Genes: APA22_21580
   KEGG R00908

8. S-adenosylmethioninamine:spermidine 3-aminopropyltransferase, EC 2.5.1.16, 2.5.1.22
   H(+) + 5'-S-methyl-5'-thioadenosine + spermine(4+) <=> spermidine(3+) + S-adenosylmethioninaminium  (intracellular)
   Genes: APA22_24250
   KEGG R02869

9. 3-Hydroxypropionyl-CoA hydro-lyase, EC 4.2.1.116, 4.2.1.17
   H2O + acryloyl-CoA(4-) <=> 3-hydroxypropanoyl-CoA(4-)  (intracellular)
   Genes: APA22_22590
   KEGG R03045

Subsystem: beta-Alanine metabolism